One subsystem of target_model_Cluster14_nrps (kaist-sbml/gem), a genome-scale metabolic model of an organism or community that the file does not name: 6 reactions and 3 genes.

1. (S)-Methylmalonate semialdehyde:NAD+ oxidoreductase
   NAD+ + (S)-Methylmalonate semialdehyde + H2O ⇌ 2 H+ + NADH + methylmalonate(2-)  (cytoplasm)
   Genes: XNR_RS19840

2. (S)-2-methylbutanoyl-CoA:acceptor 2,3-oxidoreductase
   A + (S)-2-Methylbutanoyl-CoA ⇌ trans-2-Methylbut-2-enoyl-CoA + a reduced electron acceptor  (cytoplasm)
   Genes: XNR_RS28840

3. (2S,3S)-3-Hydroxy-2-methylbutanoyl-CoA hydro-liase
   H2O + trans-2-Methylbut-2-enoyl-CoA ⇌ (S)-3-Hydroxy-2-methylbutyryl-CoA  (cytoplasm)
   Genes: XNR_RS00725

4. 2-methylpropanoyl-CoA:(acceptor) 2,3-oxidoreductase
   Isobutyryl-CoA + A ⇌ a reduced electron acceptor + 2-Methylprop-2-enoyl-CoA  (cytoplasm)
   Genes: XNR_RS28840

5. (S)-3-Hydroxyisobutyryl-CoA hydro-lyase
   H2O + 2-Methylprop-2-enoyl-CoA ⇌ (S)-3-Hydroxyisobutyryl-CoA  (cytoplasm)
   Genes: XNR_RS00725

6. 3-hydroxyisovaleryl-CoA hydro-lyase
   3-Methylbut-2-enoyl-CoA + H2O ⇌ 3-hydroxyisovaleryl-CoA  (cytoplasm)
   Genes: XNR_RS00725

Genes: XNR_RS19840, XNR_RS00725, XNR_RS28840

Subsystem: Valine, leucine and isoleucine degradation